Folate Metabolism in an organism or community that the file does not name
Subsystem of JX_bin_23_pep (JianfengLiu1/Biohydrogen_GEMs_iMeta), a genome-scale metabolic model of an organism or community that the file does not name. It holds 6 reactions and 9 genes.
The model file names no subsystems; reactions are grouped by the subsystem or pathway that their identifiers have in BiGG, VMH, KEGG or MetaCyc, so a group may be only a fragment of its pathway.

- ATP + Formate + 5,6,7,8-Tetrahydrofolate -> 10-Formyltetrahydrofolate + ADP + Phosphate in the cytosol. Formate-tetrahydrofolate ligase (EC 6.3.4.3), encoded by JX_bin_23_GM000380.
- H2O + 5,10-Methenyltetrahydrofolate <-> 10-Formyltetrahydrofolate + H+ in the cytosol. Methenyltetrahydrofolate cyclohydrolase (EC 1.5.1.15, 3.5.4.9), encoded by JX_bin_23_GM000380 or JX_bin_23_GM000911.
- Glycine + NAD+ + 5,6,7,8-Tetrahydrofolate -> CO2 + 5,10-Methylenetetrahydrofolate + NADH + Ammonium in the cytosol. Glycine Cleavage System (EC 1.4.4.2, 1.8.1.4, 2.1.2.10), encoded by JX_bin_23_GM001137 or (JX_bin_23_GM000031 and JX_bin_23_GM000689 and JX_bin_23_GM000692) or (JX_bin_23_GM000031 and JX_bin_23_GM000032 and JX_bin_23_GM000689 and JX_bin_23_GM000692).
- 5,10-Methylenetetrahydrofolate + NADP+ <-> 5,10-Methenyltetrahydrofolate + NADPH in the cytosol. Methylenetetrahydrofolate dehydrogenase (NADP) (EC 1.5.1.5), encoded by JX_bin_23_GM000911.
- H2O + 5,10-Methenyltetrahydrofolate -> 5-Formyltetrahydrofolate + H+ in the cytosol. Tetrahydrofolate aminomethyltransferase (EC 2.1.2.10), encoded by JX_bin_23_GM000894.
- 2 H+ + 5,10-Methylenetetrahydrofolate + NADPH -> 5-Methyltetrahydrofolate + NADP+ in the cytosol. 5 10 methylenetetrahydrofolatereductase  NADPH (EC 1.5.1.20), encoded by JX_bin_23_GM000546.